One subsystem of 1408438.3 (emmamglass/ProbioticsAndWomensHealth), a genome-scale metabolic model of Hutsoniella sourekii ATCC 700629: 7 reactions and 4 genes.
The model file names no subsystems; reactions are grouped by the subsystem or pathway that their identifiers have in BiGG, VMH, KEGG or MetaCyc, so a group may be only a fragment of its pathway.
Gene identifiers with a prefix, such as auh:AWM75_01420, appear to be sequence matches in KEGG and can belong to other species.

1. Tyrosine Transaminase, EC 2.6.1.1, 2.6.1.5, 2.6.1.57
   L-Tyrosine + 2-Oxoglutarate <=> p-hydroxyphenylpyruvate + L-Glutamate  (cytosol)
   Genes: auh:AWM75_01420 or mdv:C5Q96_00430

2. R08774, EC 2.1.1.201
   2-Polyprenyl-6-methoxy-1,4-benzoquinone + S-Adenosyl-L-methionine <=> 2-Polyprenyl-3-methyl-6-methoxy-1,4-benzoquinone + S-Adenosyl-homocysteine + H+  (cytosol)
   Genes: lre:Lreu_1080

3. S-Adenosyl-L-Methione:Demethylmenaquinone Methyltransferase, EC 2.1.1.163
   2dmmq7 + S-Adenosyl-L-methionine <=> S-Adenosyl-homocysteine + H+ + mql7  (cytosol)
   Genes: lre:Lreu_1080

4. S-adenosyl-L-methione:demethylmenaquinol methyltransferase, EC 2.1.1.163
   Demethylmenaquinol + S-Adenosyl-L-methionine <=> S-Adenosyl-homocysteine + H+ + Menaquinol  (cytosol)
   Genes: lre:Lreu_1080

5. Nadh:Menaquinone Oxidoreductase, EC 1.6.5.2
   mql7 + NADH + H+ <=> Menaquinol + NAD  (cytosol)
   Genes: bcz:BCE33L3128

6. rxn03397_c, EC 2.1.1.201
   2-Octaprenyl-6-methoxy-1,4-benzoquinone + S-Adenosyl-L-methionine => 2-Octaprenyl-3-methyl-6-methoxy-1,4-benzoquinone + S-Adenosyl-homocysteine + H+  (cytosol)
   Genes: lre:Lreu_1080

7. rxn04674, EC 2.1.1.163
   Demethylphylloquinone + S-Adenosyl-L-methionine => Vitamin K1 + S-Adenosyl-homocysteine + H+  (cytosol)
   Genes: lre:Lreu_1080

Genes: auh:AWM75_01420, mdv:C5Q96_00430, bcz:BCE33L3128, lre:Lreu_1080

Subsystem: Ubiquinone and other terpenoid-quinone biosynthesis